One subsystem of filtered-Reactions.tbl (DriesClose/Validation-PaRMMoSaHN), a genome-scale metabolic model of an organism or community that the file does not name: 5 reactions and 2 genes.

reaction | equation | compartment | EC | gene rule | PMID
O3-acetyl-L-serine:hydrogen-sulfide 2-amino-2-carboxyethyltransferase | H2S + O-Acetyl-L-serine => Acetate + L-Cysteine | cytosol | 2.5.1.47 | NOEMGP_05160 | -
O3-Acetyl-L-serine acetate-lyase (adding hydrogen sulfide) | O-Acetyl-L-serine + H2S2O3 <=> H+ + Acetate + S-sulfocysteine | cytosol | 2.5.1.47 | NOEMGP_05160 | -
cysteine synthase (Selenide) | O-Acetyl-L-serine + Selenide <=> H+ + Acetate + L-Selenocysteine | cytosol | 2.5.1.47 | NOEMGP_05160 | -
O3-Acetyl-L-serine acetate-lyase (adding hydrogen sulfide) | O-Acetyl-L-serine + Selenide => H+ + Acetate + Selenocysteine | cytosol | 2.5.1.47 | NOEMGP_05160 | -
O3-acetyl-L-serine:thiosulfate 2-amino-2-carboxyethyltransferase (reducing, L-cysteine-forming) | O-Acetyl-L-serine + H2S2O3 + trdrd => H+ + Acetate + L-Cysteine + Sulfite + trdox | cytosol | 2.5.1.49 | NOEMGP_01710 or NOEMGP_05160 | -

Genes: NOEMGP_05160, NOEMGP_01710

Subsystem: seleno-amino acid biosynthesis (plants)